AGORA2 Escherichia coli STEC EH250: Peptide metabolism
Organism: Escherichia coli STEC EH250
18 reactions and 7 genes.

1. Hydrolysis of L-alanyl-L-aspartate, EC 3.4.11.23
   L-alanyl-L-aspartate + H2O <-> L-alanine + L-aspartate  (cytosol)
   Genes: ECSTECEH250_RS22360 or ECSTECEH250_RS01265 or ECSTECEH250_RS18460 or ECSTECEH250_RS21785 or ECSTECEH250_RS18980 or ECSTECEH250_RS09830 or (ECSTECEH250_RS00415 or ECSTECEH250_RS18980)

2. Hydrolysis of L-alanyl-L-glutamine, EC 3.4.11.23
   L-alanyl-L-glutamine + H2O <-> L-alanine + L-glutamine  (cytosol)
   Genes: ECSTECEH250_RS22360 or ECSTECEH250_RS01265 or ECSTECEH250_RS18460 or ECSTECEH250_RS21785 or ECSTECEH250_RS18980 or ECSTECEH250_RS09830 or (ECSTECEH250_RS00415 or ECSTECEH250_RS18980)

3. Hydrolysis of L-alanyl-L-glutamate, EC 3.4.11.23
   L-alanyl-L-glutamate + H2O <-> L-alanine + L-glutamate  (cytosol)
   Genes: ECSTECEH250_RS22360 or ECSTECEH250_RS01265 or ECSTECEH250_RS18460 or ECSTECEH250_RS21785 or ECSTECEH250_RS18980 or ECSTECEH250_RS09830 or (ECSTECEH250_RS18980 or ECSTECEH250_RS00415)

4. Hydrolysis of L-alanylglycine, EC 3.4.11.23
   L-alanylglycine + H2O <-> L-alanine + Glycine  (cytosol)
   Genes: ECSTECEH250_RS22360 or ECSTECEH250_RS01265 or ECSTECEH250_RS18460 or ECSTECEH250_RS21785 or ECSTECEH250_RS18980 or ECSTECEH250_RS09830 or (ECSTECEH250_RS18980 or ECSTECEH250_RS00415)

5. Hydrolysis of L-alanyl-L-histidine, EC 3.4.11.23
   L-alanyl-L-histidine + H2O <-> L-alanine + L-histidine  (cytosol)
   Genes: ECSTECEH250_RS22360 or ECSTECEH250_RS01265 or ECSTECEH250_RS18460 or ECSTECEH250_RS21785 or ECSTECEH250_RS18980 or ECSTECEH250_RS09830 or (ECSTECEH250_RS18980 or ECSTECEH250_RS00415)

6. Hydrolysis of L-alanyl-L-leucine, EC 3.4.11.23
   L-alanyl-L-leucine + H2O <-> L-alanine + L-leucine  (cytosol)
   Genes: ECSTECEH250_RS22360 or ECSTECEH250_RS01265 or ECSTECEH250_RS18460 or ECSTECEH250_RS21785 or ECSTECEH250_RS18980 or ECSTECEH250_RS09830 or (ECSTECEH250_RS18980 or ECSTECEH250_RS00415)

7. Hydrolysis of L-alanyl-L-threonine, EC 3.4.11.23
   L-alanyl-L-threonine + H2O <-> L-alanine + L-threonine  (cytosol)
   Genes: ECSTECEH250_RS22360 or ECSTECEH250_RS01265 or ECSTECEH250_RS18460 or ECSTECEH250_RS21785 or ECSTECEH250_RS18980 or ECSTECEH250_RS09830 or (ECSTECEH250_RS18980 or ECSTECEH250_RS00415)

8. Hydrolysis of L-methionyl-L-alanine, EC 3.4.11.23
   H2O + L-methionyl-L-alanine <-> L-alanine + L-methionine  (cytosol)
   Genes: ECSTECEH250_RS22360 or ECSTECEH250_RS01265 or ECSTECEH250_RS18460 or ECSTECEH250_RS21785 or ECSTECEH250_RS18980 or ECSTECEH250_RS09830 or (ECSTECEH250_RS00415 or ECSTECEH250_RS18980)

9. Hydrolysis of Glycyl-L-methionine, EC 3.4.11.23
   Glycyl-L-methionine + H2O <-> Glycine + L-methionine  (cytosol)
   Genes: ECSTECEH250_RS22360 or ECSTECEH250_RS01265 or ECSTECEH250_RS18460 or ECSTECEH250_RS21785 or ECSTECEH250_RS18980 or ECSTECEH250_RS09830 or (ECSTECEH250_RS00415 or ECSTECEH250_RS18980)

10. Hydrolysis of Glycyl-L-asparagine, EC 3.4.11.23
   Glycyl-L-asparagine + H2O <-> L-asparagine + Glycine  (cytosol)
   Genes: ECSTECEH250_RS22360 or ECSTECEH250_RS01265 or ECSTECEH250_RS18460 or ECSTECEH250_RS21785 or ECSTECEH250_RS18980 or ECSTECEH250_RS09830 or (ECSTECEH250_RS18980 or ECSTECEH250_RS00415)

11. Hydrolysis of Glycyl-L-aspartate, EC 3.4.11.23
   Glycyl-L-aspartate + H2O <-> L-aspartate + Glycine  (cytosol)
   Genes: ECSTECEH250_RS22360 or ECSTECEH250_RS01265 or ECSTECEH250_RS18460 or ECSTECEH250_RS21785 or ECSTECEH250_RS18980 or ECSTECEH250_RS09830 or (ECSTECEH250_RS18980 or ECSTECEH250_RS00415)

12. Hydrolysis of Glycyl-L-glutamine, EC 3.4.11.23
   Glycyl-L-glutamine + H2O <-> L-glutamine + Glycine  (cytosol)
   Genes: ECSTECEH250_RS22360 or ECSTECEH250_RS01265 or ECSTECEH250_RS18460 or ECSTECEH250_RS21785 or ECSTECEH250_RS18980 or ECSTECEH250_RS09830 or (ECSTECEH250_RS00415 or ECSTECEH250_RS18980)

13. Hydrolysis of Glycyl-L-glutamate, EC 3.4.11.23
   Glycyl-L-glutamate + H2O <-> L-glutamate + Glycine  (cytosol)
   Genes: ECSTECEH250_RS22360 or ECSTECEH250_RS01265 or ECSTECEH250_RS18460 or ECSTECEH250_RS21785 or ECSTECEH250_RS18980 or ECSTECEH250_RS09830 or (ECSTECEH250_RS18980 or ECSTECEH250_RS00415)

14. Hydrolysis of Glycylleucine, EC 3.4.11.2
   Glycylleucine + H2O <-> Glycine + L-leucine  (cytosol)
   Genes: ECSTECEH250_RS22360 or ECSTECEH250_RS01265 or ECSTECEH250_RS18460 or ECSTECEH250_RS21785 or ECSTECEH250_RS18980 or ECSTECEH250_RS09830 or (ECSTECEH250_RS18980 or ECSTECEH250_RS00415)

15. Hydrolysis of Glycylphenylalanine, EC 3.4.11.2
   Glycylphenylalanine + H2O <-> Glycine + L-phenylalanine  (cytosol)
   Genes: ECSTECEH250_RS22360 or ECSTECEH250_RS01265 or ECSTECEH250_RS18460 or ECSTECEH250_RS21785 or ECSTECEH250_RS18980 or ECSTECEH250_RS09830 or (ECSTECEH250_RS00415 or ECSTECEH250_RS18980)

16. Hydrolysis of Prolylglycine, EC 3.4.13.18
   Glycylproline + H2O <-> Glycine + L-proline  (cytosol)
   Genes: ECSTECEH250_RS22360 or ECSTECEH250_RS01265 or ECSTECEH250_RS18460 or ECSTECEH250_RS21785 or ECSTECEH250_RS18980 or ECSTECEH250_RS09830 or (ECSTECEH250_RS18980 or ECSTECEH250_RS00415)

17. Hydrolysis of Glycyl-L-tyrosine, EC 3.4.11.23
   Glycyl-L-tyrosine + H2O <-> Glycine + L-tyrosine  (cytosol)
   Genes: ECSTECEH250_RS22360 or ECSTECEH250_RS01265 or ECSTECEH250_RS18460 or ECSTECEH250_RS21785 or ECSTECEH250_RS18980 or ECSTECEH250_RS09830 or (ECSTECEH250_RS00415 or ECSTECEH250_RS18980)

18. Gly-Cys aminopeptidase
   Gly-Cys + H2O -> L-cysteine + Glycine  (cytosol)
   Genes: ECSTECEH250_RS22360 or ECSTECEH250_RS01265 or ECSTECEH250_RS18460 or ECSTECEH250_RS21785 or ECSTECEH250_RS18980 or ECSTECEH250_RS09830 or (ECSTECEH250_RS00415 or ECSTECEH250_RS18980)